Organism: Saccharomyces cerevisiae S288C
Source: YMDB

## Reactions of these enzymes among the pathway's metabolites
1. CDP-DG(16:0/16:0) + Glycerol 3-phosphate => PGP(16:0/16:0) + hydron + Cytidine monophosphate; enzyme: CDP-diacylglycerol--glycerol-3-phosphate 3-phosphatidyltransferase (PGS1)
2. PGP(16:0/16:0) + water => phosphate + PG(16:0/16:0); enzyme: Phosphatidylglycerophosphatase GEP4, mitochondrial (GEP4)
3. PG(16:0/16:0) + CDP-DG(16:0/16:0) => Cytidine monophosphate + Hydrogen Ion + CL(10:0/16:0/22:1(9Z)/22:1(11Z)); enzyme: Cardiolipin synthase (CRD1)
4. CL(10:0/16:0/22:1(9Z)/22:1(11Z)) => 1-MLCL(0:0/16:0/16:0/16:0); enzyme: Cld1p (N1P9W4)
5. PA(10:0/16:0) + Hydrogen Ion + Cytidine triphosphate => Pyrophosphate + CDP-DG(10:0/16:0); enzyme: Phosphatidate cytidylyltransferase (CDS1), Phosphatidate cytidylyltransferase, mitochondrial (TAM41)
6. CDP-DG(10:0/16:0) + Glycerol 3-phosphate => PGP(16:0/16:0) + Hydrogen Ion + Cytidine monophosphate; enzyme: CDP-diacylglycerol--glycerol-3-phosphate 3-phosphatidyltransferase (PGS1)
7. 2-MLCL(16:0/16:0/16:0/0:0) => CL(10:0/16:0/22:1(9Z)/22:1(11Z)); enzyme: Taz1p (N1NWI7)

## Proteins
Probable 1-acyl-sn-glycerol-3-phosphate acyltransferase (SLC1, YDL052C, P33333); Glycerol-3-phosphate O-acyltransferase 1 (GPT1, YBL011W, P32784); Glycerol-3-phosphate O-acyltransferase 2 (GPT2, YKR067W, P36148); Lysophospholipid acyltransferase (ALE1, YOR175C, Q08548); CDP-diacylglycerol--glycerol-3-phosphate 3-phosphatidyltransferase (PGS1, YCL004W, P25578); Phosphatidate cytidylyltransferase (CDS1, YBR029C, P38221); Cardiolipin synthase (CRD1, YDL142C, Q07560); Lipase 5 (TGL5, YOR081C, Q12043); Lipase 4 (TGL4, YKR089C, P36165); Phosphatidylglycerophosphatase GEP4, mitochondrial (GEP4, YHR100C, P38812); Taz1p (N1NWI7); Cld1p (N1P9W4); Mitochondrial distribution and morphology protein 35 (MDM35, YKL053C-A, O60200); Mitochondrial distribution and morphology protein 10 (MDM10, YAL010C, P18409); Maintenance of mitochondrial morphology protein 1 (MMM1, YLL006W, P41800); Mitochondrial distribution and morphology protein 34 (MDM34, YGL219C, P53083); Phosphatidate cytidylyltransferase, mitochondrial (TAM41, YGR046W, P53230); Protein UPS1, mitochondrial (UPS1, YLR193C, Q05776); Lysophosphatidic acid:oleoyl-CoA acyltransferase 1 (LOA1, YPR139C, Q06508); Mitochondrial distribution and morphology protein 12 (MDM12, YOL009C, Q92328)

## Metabolites
Coenzyme A; Glycerol 3-phosphate; Pyrophosphate; LPA(16:0/0:0); Cytidine triphosphate; Palmityl-CoA; Dihydroxyacetone phosphate; Cytidine monophosphate; NADPH; NADP; hexadec-2-enoyl-CoA; palmitoyl-CoA; hydron; water; phosphate; PA(16:0/16:1(9Z)); CL(10:0/16:0/22:1(9Z)/22:1(11Z)); 1-MLCL(0:0/16:0/16:0/16:0); 2-MLCL(16:0/16:0/16:0/0:0); CDP-DG(10:0/16:0); CDP-DG(16:0/16:0); PA(10:0/16:0); PGP(16:0/16:0); PG(16:0/16:0); Glycerone phosphate

Pathway: Cardiolipin Biosynthesis CL(10:0/16:0/22:1(9Z)/22:1(11Z)) (PW005318)